One subsystem of Gut microbiome atlas model msp_0336, a genome-scale metabolic model of Bacteroides fluxus (metagenomic species pangenome msp_0336): 48 reactions.
The model file names no subsystems; reactions are grouped by the subsystem or pathway that their identifiers have in BiGG, VMH, KEGG or MetaCyc, so a group may be only a fragment of its pathway.

reaction | equation | compartment | EC | gene rule | PMID
UDPglucose pyrophosphohydrolase | H2O + UDP-glucose => Glucose-1-phosphate + UMP | cytosol | 3.6.1.8, 3.6.1.9, 3.6.1.45 | - | -
ATP:nucleoside-phosphate phosphotransferase | ATP + UMP <=> ADP + UDP | cytosol | 2.7.4.4, 2.7.4.14, 2.7.4.22, 2.7.4.- | - | -
Uridine 5'-monophosphate phosphohydrolase | H2O + UMP => Phosphate + H+ + Uridine | cytosol | 3.1.3.5, 3.1.3.5 | - | -
ATP:uridine 5'-phosphotransferase | ATP + Uridine => ADP + UMP | cytosol | 2.7.1.48 | - | -
Orotidine-5'-phosphate carboxy-lyase | H+ + Orotidylic acid <=> CO2 + UMP | cytosol | 4.1.1.23 | - | -
UTP:uridine 5'-phosphotransferase | UTP + Uridine => UDP + UMP | cytosol | 2.7.1.48 | - | -
GTP:uridine 5'-phosphotransferase | GTP + Uridine => GDP + UMP | cytosol | 2.7.1.48 | - | -
ITP:uridine 5'-phosphotransferase | ITP + Uridine => IDP + UMP | cytosol | 2.7.1.48 | - | -
Uridine:orthophosphate ribosyltransferase | Phosphate + H+ + Uridine <=> Uracil + Ribose 1-phosphate | cytosol | 2.4.2.2, 2.4.2.3 | - | -
UMP:pyrophosphate phosphoribosyltransferase | Uracil + PRPP => PPi + UMP | cytosol | 2.4.2.9 | - | -
5,6-Dihydrouracil:NAD+ oxidoreductase | NADH + H+ + Uracil => NAD + Hydrouracil | cytosol | 1.3.1.1 | - | -
deoxyuridine:orthophosphate 2-deoxy-D-ribosyltransferase | Phosphate + H+ + Deoxyuridine <=> Uracil + deoxyribose-1-phosphate | cytosol | 2.4.2.1, 2.4.2.4, 2.4.2.23, 2.4.2.2 | - | -
dGTP:uridine 5'-phosphotransferase | dGTP + Uridine => UMP + dGDP | cytosol | 2.7.1.48 | - | -
dUTP:uridine 5'-phosphotransferase | Uridine + dUTP => UMP + dUDP | cytosol | 2.7.1.48 | - | -
ATP:dTMP phosphotransferase | ATP + dUMP <=> ADP + dUDP | cytosol | 2.7.4.4, 2.7.4.9 | - | -
Cytidine-5'-monophosphate phosphoribo(deoxyribo)hydrolase | H2O + CMP <=> ribose-5-phosphate + Cytosine | cytosol | 3.2.2.10 | - | -
Cytidine-5'-monophosphate phosphohydrolase | H2O + CMP => Phosphate + H+ + Cytidine | cytosol | 3.1.3.5, 3.1.3.5 | - | -
ATP:cytidine 5'-phosphotransferase | ATP + Cytidine => ADP + CMP | cytosol | 2.7.1.48 | - | -
UTP:cytidine 5'-phosphotransferase | UTP + Cytidine => UDP + CMP | cytosol | 2.7.1.48 | - | -
GTP:cytidine 5'-phosphotransferase | GTP + Cytidine => GDP + CMP | cytosol | 2.7.1.48 | - | -
ITP:cytidine 5'-phosphotransferase | ITP + Cytidine => CMP + IDP | cytosol | 2.7.1.48 | - | -
Cytidine aminohydrolase | H2O + H+ + Cytidine => NH3 + Uridine | cytosol | 3.5.4.5 | - | -
dGTP:cytidine 5'-phosphotransferase | dGTP + Cytidine => CMP + dGDP | cytosol | 2.7.1.48 | - | -
dUTP:cytidine 5'-phosphotransferase | dUTP + Cytidine => CMP + dUDP | cytosol | 2.7.1.48 | - | -
ATP:CMP phosphotransferase | ATP + CMP <=> ADP + CDP | cytosol | 2.7.4.14 | - | -
UTP:ammonia ligase(ADP-forming) | ATP + NH3 + UTP <=> ADP + Phosphate + CTP + 2 H+ | cytosol | 6.3.4.2 | - | -
CTP pyrophosphohydrolase | H2O + CTP => PPi + CMP | cytosol | 3.6.1.8 | - | -
UTP:ammonia ligase(ADP-forming) | H2O + ATP + L-Glutamine + UTP => ADP + Phosphate + L-Glutamate + CTP + 2 H+ | cytosol | 6.3.4.2 | - | -
Carbon-dioxide:L-glutamine amido-ligase (ADP-forming, | H2O + 2 ATP + L-Glutamine + H2CO3 => 2 ADP + Phosphate + L-Glutamate + H+ + Carbamoylphosphate | cytosol | 6.3.5.5 | - | -
Carbamoyl-phosphate:L-aspartate carbamoyltransferase | L-Aspartate + Carbamoylphosphate => Phosphate + 2 H+ + N-Carbamoyl-L-aspartate | cytosol | 2.1.3.2 | - | -
(S)-Dihydroorotate amidohydrolase | H2O + S-Dihydroorotate <=> H+ + N-Carbamoyl-L-aspartate | cytosol | 3.5.2.3 | - | -
Uridine triphosphate pyrophosphohydrolase | H2O + UTP => PPi + UMP | cytosol | 3.6.1.8, 3.6.1.19 | - | -
5,6-Dihydrothymine:NAD+ oxidoreductase | NADH + H+ + Thymine => NAD + Dihydrothymine | cytosol | 1.3.1.1 | - | -
ATP:dTMP phosphotransferase | ATP + dTMP <=> ADP + dTDP | cytosol | 2.7.4.12, 2.7.4.9 | - | -
Deoxycytidine aminohydrolase | H2O + H+ + Deoxycytidine => NH3 + Deoxyuridine | cytosol | 3.5.4.14, 3.5.4.5 | - | -
ATP:deoxyuridine 5'-phosphotransferase | ATP + Deoxyuridine => ADP + dUMP | cytosol | 2.7.1.21 | - | -
5'-nucleotidase (dUMP) | H2O + dUMP => Phosphate + H+ + Deoxyuridine | cytosol | 3.1.3.5, 3.1.3.5 | - | -
2',3'-Cyclic UMP 3'-nucleotidohydrolase | H2O + 2',3'-Cyclic UMP => 3'-UMP | cytosol | 3.1.4.16 | - | -
Uridine 3'-monophosphate phosphohydrolase | H2O + 3'-UMP => Phosphate + H+ + Uridine | cytosol | 3.1.3.6 | - | -
2',3'-Cyclic CMP 3'-nucleotidohydrolase | H2O + 2',3'-Cyclic CMP => 3'-CMP | cytosol | 3.1.4.16 | - | -
Cytidine 3'-phosphate phosphohydrolase | H2O + 3'-CMP => Phosphate + H+ + Cytidine | cytosol | 3.1.3.6 | - | -
Ribonucleotide reductase: UTP | UTP + trdrd => H2O + dUTP + trdox | cytosol | 1.17.4.2 | - | -
dUTP nucleotidohydrolase | H2O + dUTP => PPi + dUMP | cytosol | 3.6.1.19, 3.6.1.23 | - | -
TRDR | NADP + trdrd => NADPH + H+ + trdox | cytosol | 1.6.4.5, 1.8.1.9 | - | -
2'-Deoxyuridine 5'-diphosphate:oxidized-thioredoxin | UDP + trdrd => H2O + dUDP + trdox | cytosol | 1.17.4.1 | - | -
(S)-Dihydroorotate:oxygen oxidoreductase | O2 + S-Dihydroorotate => H2O2 + Orotate | cytosol | 1.3.3.1, 1.3.99.11 | - | -
(S)-Dihydroorotate:(acceptor) oxidoreductase | NADH + H+ + Orotate => NAD + S-Dihydroorotate | cytosol | 1.3.1.14, 1.3.99.11, 1.3.3.2 | - | -
Orotidine-5'-phosphate:pyrophosphate phosphoribosyltransferase | PRPP + Orotate => PPi + Orotidylic acid | cytosol | 2.4.2.10 | - | -

Subsystem: Pyrimidine metabolism